AGORA2 Streptococcus pneumoniae GA05245: Glycine, serine, alanine, and threonine metabolism
Organism: Streptococcus pneumoniae GA05245
12 reactions and 10 genes.

1. aspartate kinase, irreversible (ASPKi)
   L-aspartate + ATP -> 4-Phospho-L-aspartate + ADP  (cytosol)
   Genes: 760748.3.391.peg

2. aspartate-semialdehyde dehydrogenase (ASAD), EC 1.2.1.11
   L-Aspartate 4-semialdehyde + Nicotinamide adenine dinucleotide phosphate + hydrogenphosphate <-> 4-Phospho-L-aspartate + proton + Nicotinamide adenine dinucleotide phosphate - reduced  (cytosol)
   Genes: 760748.3.967_2.peg
   MetaNetX MNXR832

3. Choline sulfate sulfohydrolase (CHOLSH), EC 3.1.6.6
   Choline sulfate + Water -> Choline + proton + sulfate  (cytosol)
   Genes: CN83_RS0108915
   MetaNetX MNXR1156

4. homoserine dehydrogenase (NADH) (HSDx), EC 1.1.1.3
   L-homoserine + Nicotinamide adenine dinucleotide <-> L-Aspartate 4-semialdehyde + proton + Nicotinamide adenine dinucleotide - reduced  (cytosol)
   Genes: 760748.3.1316.peg
   MetaNetX MNXR3044

5. homoserine dehydrogenase (NADPH) (HSDy), EC 1.1.1.3
   L-homoserine + Nicotinamide adenine dinucleotide phosphate <-> L-Aspartate 4-semialdehyde + proton + Nicotinamide adenine dinucleotide phosphate - reduced  (cytosol)
   Genes: 760748.3.1316.peg
   MetaNetX MNXR3045

6. homoserine kinase (HSK), EC 2.7.1.39
   ATP + L-homoserine -> ADP + proton + O-phosphonato-L-homoserine(2-)  (cytosol)
   Genes: 760748.3.1315_6.peg
   Rhea 13988; KEGG R01771; MetaNetX MNXR100737

7. Threonine Synthase (THRS), EC 4.2.3.1
   Water + O-phosphonato-L-homoserine(2-) -> hydrogenphosphate + L-threonine  (cytosol)
   Genes: 760748.3.2045.peg
   KEGG R01466; MetaNetX MNXR104846

8. L-Threonine Deaminase (THRD_L), EC 4.3.1.19
   L-threonine -> 2-Oxobutanoate + Ammonium  (cytosol)
   Genes: 760748.3.438_1.peg
   KEGG R00996; MetaNetX MNXR104714

9. 3-Phospho-D-glycerateNAD+ 2-oxidoreductase (PGCDr), EC 1.1.1.95
   3-Phospho-D-glycerate + Nicotinamide adenine dinucleotide <-> 3-phosphonatooxypyruvate(3-) + proton + Nicotinamide adenine dinucleotide - reduced  (cytosol)
   MetaNetX MNXR4184

10. Phosphoserine Transaminase (PSERT), EC 2.6.1.52
   3-phosphonatooxypyruvate(3-) + L-glutamate -> 2-Oxoglutarate + O-Phospho-L-serine  (cytosol)
   Rhea 14332; KEGG R04173; MetaNetX MNXR103225

11. Phosphoserine Phosphatase (L-Serine) (PSP_L), EC 3.1.3.3
   Water + O-Phospho-L-serine -> hydrogenphosphate + L-serine  (cytosol)
   Genes: 760748.3.1060_4.peg or 760748.3.1061_4.peg
   Rhea 21211; KEGG R00582; MetaNetX MNXR103260

12. Glycine Hydroxymethyltransferase, Reversible (GHMT2r), EC 2.1.2.1
   L-serine + 5,6,7,8-Tetrahydrofolate <-> Glycine + Water + 5,10-Methylenetetrahydrofolate  (cytosol)
   Genes: 760748.3.976.peg
   Rhea 15484; KEGG R00945; MetaNetX MNXR100142